One subsystem of AGORA2 Veillonella sp oral taxon 780 str F0422, a genome-scale metabolic model of Veillonella sp oral taxon 780 str F0422, version 2.01: 93 reactions and 10 genes.

1. S-adenosylhomocysteine nucleosidase, EC 3.2.2.9
   S-Adenosyl-L-homocysteine + H2O -> Adenine + S-Ribosyl-L-homocysteine  (cytosol)

2. 14-methyl-hexa-decanoyl-ACP[acyl-carrier-protein] transferase, EC 2.3.1.180
   14-methyl-hexa-decanoyl-ACP + CoA <-> acyl carrier protein + fa12coa,Anteiso-C17:0 CoA Anteisoheptadecanoyl-CoA  (cytosol)
   Genes: HMPREF9200_RS04215
   MetaNetX MNXR53361

3. 2-methylbutanoyl-CoA[acyl-carrier-protein] transferase, EC 2.3.1.180
   2-methylbutanoyl-CoA(4-) + acyl carrier protein <-> 2-methylbutanoyl-ACP,2-methylbutyryl-ACP + CoA  (cytosol)
   Genes: HMPREF9200_RS04215
   MetaNetX MNXR53357

4. 12-methyl-tetra-decanoyl-ACP[acyl-carrier-protein] transferase, EC 2.3.1.180
   12-methyl-tetra-decanoyl-ACP + CoA <-> acyl carrier protein + fa4coa,Anteiso-C15:0 CoA Anteisopentadecanoyl-CoA  (cytosol)
   Genes: HMPREF9200_RS04215
   MetaNetX MNXR53360

5. 2-methylpropionyl-CoA[acyl-carrier-protein] transferase, EC 2.3.1.180
   acyl carrier protein + isobutyryl-CoA(4-) <-> 2-methylpropionyl-ACP,isobutyryl-ACP + CoA  (cytosol)
   Genes: HMPREF9200_RS04215
   MetaNetX MNXR53359

6. 14-methyl-pentadecanoyl-ACP[acyl-carrier-protein] transferase, EC 2.3.1.180
   14-methyl-pentadecanoyl-ACP + CoA <-> acyl carrier protein + fa6coa,Iso-C16:0 CoA Isohexadecanoyl-CoA  (cytosol)
   Genes: HMPREF9200_RS04215
   MetaNetX MNXR53365

7. 15-methyl-hexa-decanoyl-ACP[acyl-carrier-protein] transferase, EC 2.3.1.180
   15-methyl-hexa-decanoyl-ACP + CoA <-> acyl carrier protein + fa11coa, Iso-C17:0 CoA Isoheptadecanoyl-CoA  (cytosol)
   Genes: HMPREF9200_RS04215
   MetaNetX MNXR53363

8. 13-methyl-tetra-decanoyl-ACP[acyl-carrier-protein] transferase, EC 2.3.1.180
   13-methyl-tetra-decanoyl-ACP + CoA <-> acyl carrier protein + fa3coa,Iso-C15:0 CoA Isopentadecanoyl-CoA  (cytosol)
   Genes: HMPREF9200_RS04215
   MetaNetX MNXR53362

9. 12-methyl-tridecanoyl-ACP[acyl-carrier-protein] transferase, EC 2.3.1.180
   12-methyl-tridecanoyl-ACP + CoA <-> acyl carrier protein + fa1coa,Iso-C14:0 CoA Isotetradecanoyl-CoA  (cytosol)
   Genes: HMPREF9200_RS04215
   MetaNetX MNXR53364

10. 3-methylbutanoyl-CoA[acyl-carrier-protein] transferase, EC 2.3.1.180
   acyl carrier protein + Isovaleryl-CoA <-> 3-methylbutanoyl-ACP,isovaleryl-ACP + CoA  (cytosol)
   Genes: HMPREF9200_RS04215
   MetaNetX MNXR53358

11. hexadecanoyl-ACP[acyl-carrier-protein] transferase, EC 2.3.1.180
   CoA + Palmitoyl-ACP (n-C16:0ACP) <-> acyl carrier protein + Palmitoyl-CoA (n-C16:0CoA)  (cytosol)
   Genes: HMPREF9200_RS04215
   MetaNetX MNXR78083

12. stearyl-ACP[acyl-carrier-protein] transferase, EC 2.3.1.180
   CoA + Octadecanoyl-ACP (n-C18:0ACP) <-> acyl carrier protein + Stearoyl-CoA (n-C18:0CoA)  (cytosol)
   Genes: HMPREF9200_RS04215
   MetaNetX MNXR53368

13. tetradecanoyl-ACP[acyl-carrier-protein] transferase, EC 2.3.1.180
   CoA + Myristoyl-ACP (n-C14:0ACP) <-> acyl carrier protein + Tetradecanoyl-CoA (n-C14:0CoA)  (cytosol)
   Genes: HMPREF9200_RS04215
   MetaNetX MNXR53366

14. myristoyl-1-acylglycerol-3-phosphate O-acyltransferase, EC 2.3.1.51
   1-tetradecanoyl-sn-glycerol 3-phosphate + Tetradecanoyl-CoA (n-C14:0CoA) -> CoA + 1,2-ditetradecanoyl-sn-glycerol 3-phosphate  (cytosol)
   Genes: HMPREF9200_RS05490
   MetaNetX MNXR94333

15. CDP-diacylglycerol synthetase (n-C14:0), EC 2.7.7.41
   CTP + H+ + 1,2-ditetradecanoyl-sn-glycerol 3-phosphate -> CDP-1,2-ditetradecanoylglycerol + Diphosphate  (cytosol)
   Genes: HMPREF9200_RS00050
   MetaNetX MNXR82152

16. Phosphatidylserine syntase (n-C14:0), EC 2.7.8.8
   CDP-1,2-ditetradecanoylglycerol + L-serine -> CMP + H+ + phosphatidylserine (ditetradecanoyl, n-C14:0)  (cytosol)
   Genes: HMPREF9200_RS05645
   MetaNetX MNXR69813

17. Phosphatidylserine decarboxylase (n-C14:0), EC 4.1.1.65
   H+ + phosphatidylserine (ditetradecanoyl, n-C14:0) -> CO2 + phosphatidylethanolamine (ditetradecanoyl, n-C14:0)  (cytosol)
   Genes: HMPREF9200_RS05650
   MetaNetX MNXR69802

18. stearoyl-1-acylglycerol-3-phosphate O-acyltransferase, EC 2.3.1.51
   1-octadecanoyl-sn-glycerol 3-phosphate + Stearoyl-CoA (n-C18:0CoA) -> CoA + 1,2-dioctadecanoyl-sn-glycerol 3-phosphate  (cytosol)
   Genes: HMPREF9200_RS05490
   MetaNetX MNXR94334

19. cardiolipin hydrolase periplasm n C18 0
   H+ + 1,2-dioctadecanoyl-sn-glycerol 3-phosphate + Phosphatidylglycerol (dioctadecanoyl, n-C18:0) -> cardiolipin (tetraoctadecanoyl, n-C18:0) + H2O  (cytosol)
   MetaNetX MNXR82010

20. stearoyl-cardiolipin synthase, EC 2.7.8.-
   2 Phosphatidylglycerol (dioctadecanoyl, n-C18:0) <-> cardiolipin (tetraoctadecanoyl, n-C18:0) + Glycerol  (cytosol)
   MetaNetX MNXR80555

21. anteisoheptadecanoyl-cardiolipin synthase, EC 2.7.8.-
   2 Phosphatidylglycerol (14-methyl-hexadecanoyl, anteiso-C17) <-> cardiolipin (14-methyl-hexadecanoyl, anteiso-C17) + Glycerol  (cytosol)
   MetaNetX MNXR80557

22. isoheptadecanoyl-cardiolipin synthase, EC 2.7.8.-
   2 Phosphatidylglycerol (15-methyl-hexadecanoyl, iso-C17) <-> cardiolipin (15-methyl-hexadecanoyl, iso-C17) + Glycerol  (cytosol)
   MetaNetX MNXR80556

23. Glycerol dehydrogenase, EC 1.1.1.6
   Glycerol + NAD+ -> glycerone + H+ + NADH  (cytosol)
   Genes: HMPREF9200_RS02470
   MetaNetX MNXR69172

24. CDP-diacylglycerol synthetase (n-C18:0), EC 2.7.7.41
   CTP + H+ + 1,2-dioctadecanoyl-sn-glycerol 3-phosphate -> CDP-1,2-dioctadecanoylglycerol + Diphosphate  (cytosol)
   Genes: HMPREF9200_RS00050
   MetaNetX MNXR82154

25. Phosphatidylserine syntase (n-C18:0), EC 2.7.8.8
   CDP-1,2-dioctadecanoylglycerol + L-serine -> CMP + H+ + phosphatidylserine (dioctadecanoyl, n-C18:0)  (cytosol)
   Genes: HMPREF9200_RS05645
   MetaNetX MNXR69817

26. Phosphatidylserine decarboxylase (n-C18:0), EC 4.1.1.65
   H+ + phosphatidylserine (dioctadecanoyl, n-C18:0) -> CO2 + phosphatidylethanolamine (dioctadecanoyl, n-C18:0)  (cytosol)
   Genes: HMPREF9200_RS05650
   MetaNetX MNXR69806

27. palmitoyl-1-acylglycerol-3-phosphate O-acyltransferase, EC 2.3.1.51
   1-hexadecanoyl-sn-glycerol 3-phosphate + Palmitoyl-CoA (n-C16:0CoA) -> CoA + 1,2-dihexadecanoyl-sn-glycerol 3-phosphate  (cytosol)
   Genes: HMPREF9200_RS05490
   MetaNetX MNXR94332

28. CDP-diacylglycerol synthetase (n-C16:0), EC 2.7.7.41
   CTP + H+ + 1,2-dihexadecanoyl-sn-glycerol 3-phosphate -> CDP-1,2-dihexadecanoylglycerol + Diphosphate  (cytosol)
   Genes: HMPREF9200_RS00050
   MetaNetX MNXR82153

29. Phosphatidylserine syntase (n-C16:0), EC 2.7.8.8
   CDP-1,2-dihexadecanoylglycerol + L-serine -> CMP + H+ + phosphatidylserine (dihexadecanoyl, n-C16:0)  (cytosol)
   Genes: HMPREF9200_RS05645
   MetaNetX MNXR69815

30. Phosphatidylserine decarboxylase (n-C16:0), EC 4.1.1.65
   H+ + phosphatidylserine (dihexadecanoyl, n-C16:0) -> CO2 + phosphatidylethanolamine (dihexadecanoyl, n-C16:0)  (cytosol)
   Genes: HMPREF9200_RS05650
   MetaNetX MNXR69804

31. isotetradecanoyl-1-acylglycerol-3-phosphate O-acyltransferase, EC 2.3.1.51
   1-isotetradecanoyl-sn-glycerol 3-phosphate (12-methyl-tridecanoyl, iso-C14) + fa1coa,Iso-C14:0 CoA Isotetradecanoyl-CoA -> CoA + H+ + 1,2-diisotetradecanoyl-sn-glycerol 3-phosphate (12-methyl-tridecanoyl, iso-C14)  (cytosol)
   Genes: HMPREF9200_RS05490
   MetaNetX MNXR28673

32. isotetradecanoyl-phosphatidate cytidylyltransferase, EC 2.7.7.41
   CTP + H+ + 1,2-diisotetradecanoyl-sn-glycerol 3-phosphate (12-methyl-tridecanoyl, iso-C14) -> CDP-1,2-diisotetradecanoylglycerol (12-methyl-tridecanoyl, iso-C14) + Diphosphate  (cytosol)
   Genes: HMPREF9200_RS00050
   MetaNetX MNXR80503

33. isotetradecanoyl-CDPdiacylglycerol-serine O-phosphatidyltransferase, EC 2.7.8.8
   CDP-1,2-diisotetradecanoylglycerol (12-methyl-tridecanoyl, iso-C14) + L-serine -> CMP + H+ + Phosphatidylserine (12-methyl-tridecanoyl, iso-C14)  (cytosol)
   Genes: HMPREF9200_RS05645
   MetaNetX MNXR28685

34. isotetradecanoyl-phosphatidylserine decarboxylase, EC 4.1.1.65
   H+ + Phosphatidylserine (12-methyl-tridecanoyl, iso-C14) -> CO2 + Phosphatidylethanolamine (12-methyl-tridecanoyl, iso-C14)  (cytosol)
   Genes: HMPREF9200_RS05650
   MetaNetX MNXR28691

35. isotetradecanoyl-glycerol-3-phosphate O-acyltransferase, EC 2.3.1.15
   Glycerol 3-phosphate + H+ + fa1coa,Iso-C14:0 CoA Isotetradecanoyl-CoA -> 1-isotetradecanoyl-sn-glycerol 3-phosphate (12-methyl-tridecanoyl, iso-C14) + CoA  (cytosol)
   Genes: HMPREF9200_RS05475 and HMPREF9200_RS04200
   MetaNetX MNXR28664

36. isopentadecanoyl-1-acylglycerol-3-phosphate O-acyltransferase, EC 2.3.1.51
   1-isopentadecanoyl-sn-glycerol 3-phosphate (13-methyl-tetradecanoyl, iso-C15) + fa3coa,Iso-C15:0 CoA Isopentadecanoyl-CoA -> CoA + H+ + 1,2-diisopentadecanoyl-sn-glycerol 3-phosphate (13-methyl-tetradecanoyl, iso-C15)  (cytosol)
   Genes: HMPREF9200_RS05490
   MetaNetX MNXR28674

37. isopentadecanoyl-phosphatidate cytidylyltransferase, EC 2.7.7.41
   CTP + H+ + 1,2-diisopentadecanoyl-sn-glycerol 3-phosphate (13-methyl-tetradecanoyl, iso-C15) -> CDP-1,2-diisopentadecanoylglycerol (13-methyl-tetradecanoyl, iso-C15) + Diphosphate  (cytosol)
   Genes: HMPREF9200_RS00050
   MetaNetX MNXR80504

38. isopentadecanoyl-CDPdiacylglycerol-serine O-phosphatidyltransferase, EC 2.7.8.8
   CDP-1,2-diisopentadecanoylglycerol (13-methyl-tetradecanoyl, iso-C15) + L-serine -> CMP + H+ + Phosphatidylserine (13-methyl-tetradecanoyl, iso-C15)  (cytosol)
   Genes: HMPREF9200_RS05645
   MetaNetX MNXR28686

39. isopentadecanoyl-phosphatidylserine decarboxylase, EC 4.1.1.65
   H+ + Phosphatidylserine (13-methyl-tetradecanoyl, iso-C15) -> CO2 + Phosphatidylethanolamine (13-methyl-tetradecanoyl, iso-C15)  (cytosol)
   Genes: HMPREF9200_RS05650
   MetaNetX MNXR28692

40. isopentadecanoyl-glycerol-3-phosphate O-acyltransferase, EC 2.3.1.15
   Glycerol 3-phosphate + H+ + fa3coa,Iso-C15:0 CoA Isopentadecanoyl-CoA -> 1-isopentadecanoyl-sn-glycerol 3-phosphate (13-methyl-tetradecanoyl, iso-C15) + CoA  (cytosol)
   Genes: HMPREF9200_RS05475 and HMPREF9200_RS04200
   MetaNetX MNXR28665

41. isoheptadecanoyl-1-acylglycerol-3-phosphate O-acyltransferase, EC 2.3.1.51
   1-isoheptadecanoyl-sn-glycerol 3-phosphate (15-methyl-hexadecanoyl, iso-C17) + fa11coa, Iso-C17:0 CoA Isoheptadecanoyl-CoA -> CoA + 1,2-diisoheptadecanoyl-sn-glycerol 3-phosphate (15-methyl-hexadecanoyl, iso-C17)  (cytosol)
   Genes: HMPREF9200_RS05490
   MetaNetX MNXR28672

42. isoheptadecanoyl-phosphatidate cytidylyltransferase, EC 2.7.7.41
   CTP + H+ + 1,2-diisoheptadecanoyl-sn-glycerol 3-phosphate (15-methyl-hexadecanoyl, iso-C17) -> CDP-1,2-diisoheptadecanoylglycerol (15-methyl-hexadecanoyl, iso-C17) + Diphosphate  (cytosol)
   Genes: HMPREF9200_RS00050
   MetaNetX MNXR80501

43. isoheptadecanoyl-CDPdiacylglycerolsn-glycerol-3-phosphate 3-phosphatidyltransferase, EC 2.7.8.5
   CDP-1,2-diisoheptadecanoylglycerol (15-methyl-hexadecanoyl, iso-C17) + Glycerol 3-phosphate -> CMP + H+ + Phosphatidylglycerophosphate (15-methyl-hexadecanoyl, iso-C17)  (cytosol)
   MetaNetX MNXR28716

44. isoheptadecanoyl-Phosphatidylglycerophosphate phosphohydrolase, EC 3.1.3.27
   H2O + Phosphatidylglycerophosphate (15-methyl-hexadecanoyl, iso-C17) -> Phosphatidylglycerol (15-methyl-hexadecanoyl, iso-C17) + phosphate  (cytosol)
   MetaNetX MNXR28722

45. isoheptadecanoyl-CDPdiacylglycerol-serine O-phosphatidyltransferase, EC 2.7.8.8
   CDP-1,2-diisoheptadecanoylglycerol (15-methyl-hexadecanoyl, iso-C17) + L-serine -> CMP + H+ + Phosphatidylserine (15-methyl-hexadecanoyl, iso-C17)  (cytosol)
   Genes: HMPREF9200_RS05645
   MetaNetX MNXR28683

46. isoheptadecanoyl-phosphatidylserine decarboxylase, EC 4.1.1.65
   H+ + Phosphatidylserine (15-methyl-hexadecanoyl, iso-C17) -> CO2 + Phosphatidylethanolamine (15-methyl-hexadecanoyl, iso-C17)  (cytosol)
   Genes: HMPREF9200_RS05650
   MetaNetX MNXR28689

47. isoheptadecanoyl-glycerol-3-phosphate O-acyltransferase, EC 2.3.1.15
   Glycerol 3-phosphate + fa11coa, Iso-C17:0 CoA Isoheptadecanoyl-CoA -> 1-isoheptadecanoyl-sn-glycerol 3-phosphate (15-methyl-hexadecanoyl, iso-C17) + CoA  (cytosol)
   Genes: HMPREF9200_RS04200 and HMPREF9200_RS05475
   MetaNetX MNXR28662

48. isohexadecanoyl-1-acylglycerol-3-phosphate O-acyltransferase, EC 2.3.1.51
   1-isohexadecanoyl-sn-glycerol 3-phosphate (14-methyl-pentadecanoyl, iso-C16) + fa6coa,Iso-C16:0 CoA Isohexadecanoyl-CoA -> CoA + H+ + 1,2-diisohexadecanoyl-sn-glycerol 3-phosphate (14-methyl-pentadecanoyl, iso-C16)  (cytosol)
   Genes: HMPREF9200_RS05490
   MetaNetX MNXR28676

49. isohexadecanoyl-phosphatidate cytidylyltransferase, EC 2.7.7.41
   CTP + H+ + 1,2-diisohexadecanoyl-sn-glycerol 3-phosphate (14-methyl-pentadecanoyl, iso-C16) -> CDP-1,2-diisohexadecanoylglycerol (14-methyl-pentadecanoyl, iso-C16) + Diphosphate  (cytosol)
   Genes: HMPREF9200_RS00050
   MetaNetX MNXR80506

50. isohexadecanoyl-CDPdiacylglycerol-serine O-phosphatidyltransferase, EC 2.7.8.8
   CDP-1,2-diisohexadecanoylglycerol (14-methyl-pentadecanoyl, iso-C16) + L-serine -> CMP + H+ + Phosphatidylserine (14-methyl-pentadecanoyl, iso-C16)  (cytosol)
   Genes: HMPREF9200_RS05645
   MetaNetX MNXR28688

51. isohexadecanoyl-phosphatidylserine decarboxylase, EC 4.1.1.65
   H+ + Phosphatidylserine (14-methyl-pentadecanoyl, iso-C16) -> CO2 + Phosphatidylethanolamine (14-methyl-pentadecanoyl, iso-C16)  (cytosol)
   Genes: HMPREF9200_RS05650
   MetaNetX MNXR28694

52. isohexadecanoyl-glycerol-3-phosphate O-acyltransferase, EC 2.3.1.15
   Glycerol 3-phosphate + H+ + fa6coa,Iso-C16:0 CoA Isohexadecanoyl-CoA -> 1-isohexadecanoyl-sn-glycerol 3-phosphate (14-methyl-pentadecanoyl, iso-C16) + CoA  (cytosol)
   Genes: HMPREF9200_RS04200 and HMPREF9200_RS05475
   MetaNetX MNXR28667

53. anteisopentadecanoyl-1-acylglycerol-3-phosphate O-acyltransferase, EC 2.3.1.51
   1-anteisopentadecanoyl-sn-glycerol 3-phosphate (12-methyl-tetradecanoyl, anteiso-C15) + fa4coa,Anteiso-C15:0 CoA Anteisopentadecanoyl-CoA -> CoA + H+ + 1,2-dianteisopentadecanoyl-sn-glycerol 3-phosphate (12-methyl-tetradecanoyl, anteiso-C15)  (cytosol)
   Genes: HMPREF9200_RS05490
   MetaNetX MNXR28675

54. anteisopentadecanoyl-phosphatidate cytidylyltransferase, EC 2.7.7.41
   CTP + H+ + 1,2-dianteisopentadecanoyl-sn-glycerol 3-phosphate (12-methyl-tetradecanoyl, anteiso-C15) -> CDP-1,2-dianteisopentadecanoylglycerol (12-methyl-tetradecanoyl, anteiso-C15) + Diphosphate  (cytosol)
   Genes: HMPREF9200_RS00050
   MetaNetX MNXR80505

55. anteisopentadecanoyl-CDPdiacylglycerol-serine O-phosphatidyltransferase, EC 2.7.8.8
   CDP-1,2-dianteisopentadecanoylglycerol (12-methyl-tetradecanoyl, anteiso-C15) + L-serine -> CMP + H+ + Phosphatidylserine (12-methyl-tetradecanoyl, anteiso-C15)  (cytosol)
   Genes: HMPREF9200_RS05645
   MetaNetX MNXR28687

56. anteisopentadecanoyl-phosphatidylserine decarboxylase, EC 4.1.1.65
   H+ + Phosphatidylserine (12-methyl-tetradecanoyl, anteiso-C15) -> CO2 + Phosphatidylethanolamine (12-methyl-tetradecanoyl, anteiso-C15)  (cytosol)
   Genes: HMPREF9200_RS05650
   MetaNetX MNXR28693

57. anteisopentadecanoyl-glycerol-3-phosphate O-acyltransferase, EC 2.3.1.15
   fa4coa,Anteiso-C15:0 CoA Anteisopentadecanoyl-CoA + Glycerol 3-phosphate + H+ -> 1-anteisopentadecanoyl-sn-glycerol 3-phosphate (12-methyl-tetradecanoyl, anteiso-C15) + CoA  (cytosol)
   Genes: HMPREF9200_RS05475 and HMPREF9200_RS04200
   MetaNetX MNXR28666

58. anteisoheptadecanoyl-1-acylglycerol-3-phosphate O-acyltransferase, EC 2.3.1.51
   1-anteisoheptadecanoyl-sn-glycerol 3-phosphate (14-methyl-hexadecanoyl, anteiso-C17) + fa12coa,Anteiso-C17:0 CoA Anteisoheptadecanoyl-CoA -> CoA + 1,2-dianteisoheptadecanoyl-sn-glycerol 3-phosphate (14-methyl-hexadecanoyl, anteiso-C17)  (cytosol)
   Genes: HMPREF9200_RS05490
   MetaNetX MNXR28671

59. anteisoheptadecanoyl-phosphatidate cytidylyltransferase, EC 2.7.7.41
   CTP + H+ + 1,2-dianteisoheptadecanoyl-sn-glycerol 3-phosphate (14-methyl-hexadecanoyl, anteiso-C17) -> CDP-1,2-dianteisoheptadecanoylglycerol (14-methyl-hexadecanoyl, anteiso-C17) + Diphosphate  (cytosol)
   Genes: HMPREF9200_RS00050
   MetaNetX MNXR80502

60. anteisoheptadecanoyl-CDPdiacylglycerolsn-glycerol-3-phosphate 3-phosphatidyltransferase, EC 2.7.8.5
   CDP-1,2-dianteisoheptadecanoylglycerol (14-methyl-hexadecanoyl, anteiso-C17) + Glycerol 3-phosphate -> CMP + H+ + Phosphatidylglycerophosphate (14-methyl-hexadecanoyl, anteiso-C17)  (cytosol)
   MetaNetX MNXR28717

61. anteisoheptadecanoyl-Phosphatidylglycerophosphate phosphohydrolase, EC 3.1.3.27
   H2O + Phosphatidylglycerophosphate (14-methyl-hexadecanoyl, anteiso-C17) -> Phosphatidylglycerol (14-methyl-hexadecanoyl, anteiso-C17) + phosphate  (cytosol)
   MetaNetX MNXR28723

62. anteisoheptadecanoyl-CDPdiacylglycerol-serine O-phosphatidyltransferase, EC 2.7.8.8
   CDP-1,2-dianteisoheptadecanoylglycerol (14-methyl-hexadecanoyl, anteiso-C17) + L-serine -> CMP + H+ + Phosphatidylserine (14-methyl-hexadecanoyl, anteiso-C17)  (cytosol)
   Genes: HMPREF9200_RS05645
   MetaNetX MNXR28684

63. anteisoheptadecanoyl-phosphatidylserine decarboxylase, EC 4.1.1.65
   H+ + Phosphatidylserine (14-methyl-hexadecanoyl, anteiso-C17) -> CO2 + Phosphatidylethanolamine (14-methyl-hexadecanoyl, anteiso-C17)  (cytosol)
   Genes: HMPREF9200_RS05650
   MetaNetX MNXR28690

64. anteisoheptadecanoyl-glycerol-3-phosphate O-acyltransferase, EC 2.3.1.15
   fa12coa,Anteiso-C17:0 CoA Anteisoheptadecanoyl-CoA + Glycerol 3-phosphate -> 1-anteisoheptadecanoyl-sn-glycerol 3-phosphate (14-methyl-hexadecanoyl, anteiso-C17) + CoA  (cytosol)
   Genes: HMPREF9200_RS05475 and HMPREF9200_RS04200
   MetaNetX MNXR28663

65. 6-carboxyhexanoate-CoA ligase, EC 6.2.1.14
   ATP + CoA + Pimelate -> AMP + Pimeloyl-CoA + Diphosphate  (cytosol)
   Genes: HMPREF9200_RS02285
   MetaNetX MNXR1141

66. glycerol-3-phosphate acyltransferase (C12:0), EC 2.3.1.15
   Dodecanoyl-ACP (n-C12:0ACP) + Glycerol 3-phosphate -> 1-acyl-sn-glycerol 3-phosphate(2-) + acyl carrier protein  (cytosol)
   Genes: HMPREF9200_RS05475 and HMPREF9200_RS04200
   MetaNetX MNXR55513

67. 1-tetradecanoyl-sn-glycerol 3-phosphate O-acyltransferase (n-C12:0), EC 2.3.1.51
   1-acyl-sn-glycerol 3-phosphate(2-) + Dodecanoyl-ACP (n-C12:0ACP) -> acyl carrier protein + 1,2-didodecanoyl-sn-glycerol 3-phosphate  (cytosol)
   Genes: HMPREF9200_RS05490
   MetaNetX MNXR68311

68. CDP-diacylglycerol synthetase (n-C12:0), EC 2.7.7.41
   CTP + H+ + 1,2-didodecanoyl-sn-glycerol 3-phosphate -> CDP-1,2-didodecanoylglycerol + Diphosphate  (cytosol)
   Genes: HMPREF9200_RS00050
   MetaNetX MNXR68647

69. Phosphatidylserine syntase (n-C12:0), EC 2.7.8.8
   CDP-1,2-didodecanoylglycerol + L-serine -> CMP + H+ + phosphatidylserine (didodecanoyl, n-C12:0)  (cytosol)
   Genes: HMPREF9200_RS05645
   MetaNetX MNXR69812

70. Phosphatidylserine decarboxylase (n-C12:0), EC 4.1.1.65
   H+ + phosphatidylserine (didodecanoyl, n-C12:0) -> CO2 + phosphatidylethanolamine (didodecanoyl, n-C12:0)  (cytosol)
   Genes: HMPREF9200_RS05650
   MetaNetX MNXR84034

71. glycerol-3-phosphate acyltransferase (C14:0), EC 2.3.1.15
   Glycerol 3-phosphate + Myristoyl-ACP (n-C14:0ACP) -> 1-tetradecanoyl-sn-glycerol 3-phosphate + acyl carrier protein  (cytosol)
   Genes: HMPREF9200_RS05475 and HMPREF9200_RS04200
   MetaNetX MNXR69065

72. 1-tetradecanoyl-sn-glycerol 3-phosphate O-acyltransferase (n-C14:0), EC 2.3.1.51
   1-tetradecanoyl-sn-glycerol 3-phosphate + Myristoyl-ACP (n-C14:0ACP) -> acyl carrier protein + 1,2-ditetradecanoyl-sn-glycerol 3-phosphate  (cytosol)
   Genes: HMPREF9200_RS05490
   MetaNetX MNXR81582

73. glycerol-3-phosphate acyltransferase (C14:1), EC 2.3.1.15
   Glycerol 3-phosphate + cis-tetradec-7-enoyl-[acyl-carrier protein] (n-C14:1) -> 1-tetradec-7-enoyl-sn-glycerol 3-phosphate + acyl carrier protein  (cytosol)
   Genes: HMPREF9200_RS05475 and HMPREF9200_RS04200
   MetaNetX MNXR69066

74. 1-tetradec-7-enoyl-sn-glycerol 3-phosphate O-acyltransferase (n-C14:1), EC 2.3.1.51
   1-tetradec-7-enoyl-sn-glycerol 3-phosphate + cis-tetradec-7-enoyl-[acyl-carrier protein] (n-C14:1) -> acyl carrier protein + 1,2-ditetradec-7-enoyl-sn-glycerol 3-phosphate  (cytosol)
   Genes: HMPREF9200_RS05490
   MetaNetX MNXR68313

75. CDP-diacylglycerol synthetase (n-C14:1), EC 2.7.7.41
   CTP + H+ + 1,2-ditetradec-7-enoyl-sn-glycerol 3-phosphate -> CDP-1,2-ditetradec-7-enoylglycerol + Diphosphate  (cytosol)
   Genes: HMPREF9200_RS00050
   MetaNetX MNXR68649

76. Phosphatidylserine syntase (n-C14:1), EC 2.7.8.8
   CDP-1,2-ditetradec-7-enoylglycerol + L-serine -> CMP + H+ + phosphatidylserine (ditetradec-7-enoyl, n-C14:1)  (cytosol)
   Genes: HMPREF9200_RS05645
   MetaNetX MNXR69814

77. Phosphatidylserine decarboxylase (n-C14:1), EC 4.1.1.65
   H+ + phosphatidylserine (ditetradec-7-enoyl, n-C14:1) -> CO2 + phosphatidylethanolamine (ditetradec-7-enoyl, n-C14:1)  (cytosol)
   Genes: HMPREF9200_RS05650
   MetaNetX MNXR94266

78. glycerol-3-phosphate acyltransferase (C16:0), EC 2.3.1.15
   Glycerol 3-phosphate + Palmitoyl-ACP (n-C16:0ACP) -> 1-hexadecanoyl-sn-glycerol 3-phosphate + acyl carrier protein  (cytosol)
   Genes: HMPREF9200_RS05475 and HMPREF9200_RS04200
   MetaNetX MNXR69067

79. 1-hexadecanoyl-sn-glycerol 3-phosphate O-acyltransferase (n-C16:0), EC 2.3.1.51
   1-hexadecanoyl-sn-glycerol 3-phosphate + Palmitoyl-ACP (n-C16:0ACP) -> acyl carrier protein + 1,2-dihexadecanoyl-sn-glycerol 3-phosphate  (cytosol)
   Genes: HMPREF9200_RS05490
   MetaNetX MNXR81583

80. glycerol-3-phosphate acyltransferase (C16:1), EC 2.3.1.15
   Glycerol 3-phosphate + cis-hexadec-9-enoyl-[acyl-carrier protein] (n-C16:1) -> 1-hexadec-9-enoyl-sn-glycerol 3-phosphate + acyl carrier protein  (cytosol)
   Genes: HMPREF9200_RS05475 and HMPREF9200_RS04200
   MetaNetX MNXR82925

81. 1-hexadec-7-enoyl-sn-glycerol 3-phosphate O-acyltransferase (n-C16:1), EC 2.3.1.51
   1-hexadec-9-enoyl-sn-glycerol 3-phosphate + cis-hexadec-9-enoyl-[acyl-carrier protein] (n-C16:1) -> acyl carrier protein + 1,2-dihexadec-9-enoyl-sn-glycerol 3-phosphate  (cytosol)
   Genes: HMPREF9200_RS05490
   MetaNetX MNXR81585

82. CDP-diacylglycerol synthetase (n-C16:1), EC 2.7.7.41
   CTP + H+ + 1,2-dihexadec-9-enoyl-sn-glycerol 3-phosphate -> CDP-1,2-dihexadec-9-enoylglycerol + Diphosphate  (cytosol)
   Genes: HMPREF9200_RS00050
   MetaNetX MNXR68652

83. Phosphatidylserine syntase (n-C16:1), EC 2.7.8.8
   CDP-1,2-dihexadec-9-enoylglycerol + L-serine -> CMP + H+ + phosphatidylserine (dihexadec-9-enoyl, n-C16:1)  (cytosol)
   Genes: HMPREF9200_RS05645
   MetaNetX MNXR69816

84. Phosphatidylserine decarboxylase (n-C16:1), EC 4.1.1.65
   H+ + phosphatidylserine (dihexadec-9-enoyl, n-C16:1) -> CO2 + phosphatidylethanolamine (dihexadec-9enoyl, n-C16:1)  (cytosol)
   Genes: HMPREF9200_RS05650
   MetaNetX MNXR84036

85. glycerol-3-phosphate acyltransferase (C18:0), EC 2.3.1.15
   Glycerol 3-phosphate + Octadecanoyl-ACP (n-C18:0ACP) -> 1-octadecanoyl-sn-glycerol 3-phosphate + acyl carrier protein  (cytosol)
   Genes: HMPREF9200_RS04200 and HMPREF9200_RS05475
   MetaNetX MNXR82926

86. 1-octadecanoyl-sn-glycerol 3-phosphate O-acyltransferase (n-C18:0), EC 2.3.1.51
   1-octadecanoyl-sn-glycerol 3-phosphate + Octadecanoyl-ACP (n-C18:0ACP) -> acyl carrier protein + 1,2-dioctadecanoyl-sn-glycerol 3-phosphate  (cytosol)
   Genes: HMPREF9200_RS05490
   MetaNetX MNXR81586

87. glycerol-3-phosphate acyltransferase (C18:1), EC 2.3.1.15
   Glycerol 3-phosphate + cis-octadec-11-enoyl-[acyl-carrier protein] (n-C18:1) -> 1-octadec-11-enoyl-sn-glycerol 3-phosphate + acyl carrier protein  (cytosol)
   Genes: HMPREF9200_RS04200 and HMPREF9200_RS05475
   MetaNetX MNXR82928

88. 1-octadec-7-enoyl-sn-glycerol 3-phosphate O-acyltransferase (n-C18:1), EC 2.3.1.51
   1-octadec-11-enoyl-sn-glycerol 3-phosphate + cis-octadec-11-enoyl-[acyl-carrier protein] (n-C18:1) -> acyl carrier protein + 1,2-dioctadec-11-enoyl-sn-glycerol 3-phosphate  (cytosol)
   Genes: HMPREF9200_RS05490
   MetaNetX MNXR81588

89. CDP-diacylglycerol synthetase (n-C18:1), EC 2.7.7.41
   CTP + H+ + 1,2-dioctadec-11-enoyl-sn-glycerol 3-phosphate -> CDP-1,2-dioctadec-11-enoylglycerol + Diphosphate  (cytosol)
   Genes: HMPREF9200_RS00050
   MetaNetX MNXR68654

90. Phosphatidylserine syntase (n-C18:1), EC 2.7.8.8
   CDP-1,2-dioctadec-11-enoylglycerol + L-serine -> CMP + H+ + phosphatidylserine (dioctadec-11-enoyl, n-C18:1)  (cytosol)
   Genes: HMPREF9200_RS05645
   MetaNetX MNXR69818

91. Phosphatidylserine decarboxylase (n-C18:1), EC 4.1.1.65
   H+ + phosphatidylserine (dioctadec-11-enoyl, n-C18:1) -> CO2 + phosphatidylethanolamine (dioctadec-11-enoyl, n-C18:1)  (cytosol)
   Genes: HMPREF9200_RS05650
   MetaNetX MNXR69807

92. Glycerol-3-Phosphate Dehydrogenase (NAD), EC 1.1.1.94
   Glycerol 3-phosphate + NAD+ <-> Dihydroxyacetone phosphate + H+ + NADH  (cytosol)
   Genes: HMPREF9200_RS05470
   MetaNetX MNXR2438

93. glycerol-3-phosphate dehydrogenase (NADP), EC 1.1.1.94
   Glycerol 3-phosphate + NADP+ -> Dihydroxyacetone phosphate + H+ + NADPH  (cytosol)
   Genes: HMPREF9200_RS05470
   Rhea 11099; KEGG R00844; MetaNetX MNXR99877

Subsystem: Glycerophospholipid metabolism